AGORA2 Lactobacillus gasseri CECT 5714: NAD metabolism
Organism: Lactobacillus gasseri CECT 5714
11 reactions and 9 genes.
Reactions are grouped by the subsystem they have in other AGORA2 strains.

1. NAD Kinase (NADK), EC 2.7.1.23
   ATP + NAD+ => ADP + H+ + NADP+  (cytoplasm)
   Genes: A131_RS04370

2. NAD kinase (dTTP) (NADK2), EC 2.7.1.23
   dTTP + NAD+ => dTDP + H+ + NADP+  (cytoplasm)
   Genes: A131_RS04370

3. nicotinamide-nucleotide adenylyltransferase (NMNAT), EC 2.7.7.1, 2.7.7.18
   ATP + H+ + NMN => NAD+ + Diphosphate  (cytoplasm)
   Genes: A131_RS04620

4. NMN phosphatase (NMNPH), EC 3.1.3.2
   ADP + H+ + NMN => ATP + N-Ribosylnicotinamide  (cytoplasm)
   Genes: A131_RS01750

5. nicotinamidase (NNAM), EC 3.5.1.19
   H2O + Nicotinamide => Nicotinate + Ammonium  (cytoplasm)
   Genes: A131_RS05635 or A131_RS00175

6. NAPRTase (NAPRT), EC 2.4.2.11
   H+ + Nicotinate + 5-Phospho-alpha-D-ribose 1-diphosphate => Nicotinate D-ribonucleotide + Diphosphate  (cytoplasm)

7. Nicotinate-Nucleotide Adenylyltransferase (NNATr), EC 2.7.7.1, 2.7.7.18
   ATP + H+ + Nicotinate D-ribonucleotide => Deamino-NAD+ + Diphosphate  (cytoplasm)
   Genes: A131_RS04620 or A131_RS04620

8. NAD synthase (nh3) (NADS1), EC 6.3.1.5, 6.3.5.1
   ATP + Deamino-NAD+ + Ammonium => AMP + H+ + NAD+ + Diphosphate  (cytoplasm)
   Genes: A131_RS05235

9. Nicotinate-nucleotide dimethylbenzimidazole phosphoribosyltransferase (NNDMBRT), EC 2.4.2.21
   5,6-Dimethylbenzimidazole + Nicotinate D-ribonucleotide => N1-(5-Phospho-alpha-D-ribosyl)-5,6-dimethylbenzimidazole + H+ + Nicotinate  (cytoplasm)

10. Nicotinate D-Ribonucleotide Phosphohydrolase (NT5C), EC 3.1.3.-, 3.1.3.5
   H2O + Nicotinate D-ribonucleotide => Nicotinate D-ribonucleoside + phosphate  (cytoplasm)
   Genes: A131_RS00260

11. Nicotinate-Nucleotide Diphosphorylase (Carboxylating) (NNDPR), EC 2.4.2.19
   2 H+ + 5-Phospho-alpha-D-ribose 1-diphosphate + quinolinate(2-) => CO2 + Nicotinate D-ribonucleotide + Diphosphate  (cytoplasm)
   Genes: WP_003647879.1 or A131_RS04050

Genes: A131_RS04370, A131_RS05235, A131_RS04620, A131_RS01750, A131_RS05635, A131_RS00175, WP_003647879.1, A131_RS04050, A131_RS00260